A KEGG organism pathway
Organism: Brevibacterium sp. BDJS002 (Prokaryotes > Bacteria > Actinomycetota > Brevibacterium)
Derived from the reference map by orthology, which does not show that the pathway is active here.
Only part of this genome's gene assignments is listed here.

Reactions
* sn-Glycerol 3-phosphate => CDP-glycerol. CTP + sn-Glycerol 3-phosphate <=> Diphosphate + CDP-glycerol (R00856, EC 2.7.7.39). Catalysed by glycerol-3-phosphate cytidylyltransferase: tagD (PGC08_15395).
* CDP-diacylglycerol => Phosphatidylglycerophosphate. CDP-diacylglycerol + sn-Glycerol 3-phosphate <=> CMP + Phosphatidylglycerophosphate (R01801, EC 2.7.8.5). Catalysed by CDP-diacylglycerol---glycerol-3-phosphate 3-phosphatidyltransferase: pgsA (PGC08_12725).
* Phosphatidylglycerol => Cardiolipin. 2 Phosphatidylglycerol <=> Cardiolipin + Glycerol (R07390, EC 2.7.8.-). Catalysed by cardiolipin synthase A/B: PGC08_07495.

Name of this pathway: Glycerophospholipid metabolism - Brevibacterium sp. BDJS002
KEGG pathway breb00564
Class: Metabolism > Lipid metabolism
